One subsystem of Hyphomicrobium-nitrativorans (paromita98/RECONSTRUCTION-OF-GENOME-SCALE-METABOLIC-MODEL), a genome-scale metabolic model of Hyphomicrobium nitrativorans: 12 reactions and 2 genes.

reaction | equation | compartment | EC | gene rule | PMID
(S)-malate:NAD+ oxidoreductase | NAD + L-Malate <=> H+ + NADH + Oxaloacetate | cytosol | 1.1.1.37 | NC_022997_1_500410_501351 | -
acetyl-CoA:oxaloacetate C-acetyltransferase (thioester-hydrolysing) | H2O + Acetyl-CoA + Oxaloacetate => H+ + CoA + Citrate | cytosol | 2.3.3.3, 2.3.3.16, 2.3.3.1, 4.1.3.7 | - | -
citrate hydroxymutase | Citrate <=> Isocitrate | cytosol | 4.2.1.3, 4.2.1.4 | - | -
isocitrate glyoxylate-lyase (succinate-forming) | Isocitrate <=> Glyoxalate + Succinate | cytosol | 4.1.3.1 | NC_022997_1_1959169_1960440 | -
isocitrate glyoxylate-lyase (succinate-forming) | D-threo-Isocitric acid <=> Glyoxalate + Succinate | cytosol | 4.1.3.1 | NC_022997_1_1959169_1960440 | -
isocitrate glyoxylate-lyase (succinate-forming) | D-erythro-Isocitric acid <=> Glyoxalate + Succinate | cytosol | 4.1.3.1 | NC_022997_1_1959169_1960440 | -
isocitrate hydro-lyase (cis-aconitate-forming) | Isocitrate <=> H2O + cis-Aconitate | cytosol | 4.2.1.3, 4.2.1.4 | - | -
citrate hydro-lyase (cis-aconitate-forming) | Citrate <=> H2O + cis-Aconitate | cytosol | 4.2.1.3, 4.2.1.4 | - | -
isocitrate hydro-lyase (cis-aconitate-forming) | D-threo-Isocitric acid <=> H2O + cis-Aconitate | cytosol | 4.2.1.3, 4.2.1.4 | - | -
isocitrate hydro-lyase (cis-aconitate-forming) | D-erythro-Isocitric acid <=> H2O + cis-Aconitate | cytosol | 4.2.1.3, 4.2.1.4 | - | -
citrate hydroxymutase | Citrate <=> D-threo-Isocitric acid | cytosol | 4.2.1.3, 4.2.1.4 | - | -
citrate hydroxymutase | Citrate <=> D-erythro-Isocitric acid | cytosol | 4.2.1.3, 4.2.1.4 | - | -

Subsystem: glyoxylate cycle